Path2Models BMID000000141230: Phosphonate and phosphinate metabolism
Organism: Spirosoma linguale (strain ATCC 33905 / DSM 74 / LMG 10896)
3 reactions and 4 genes.
The model assigns no subsystems; reactions are grouped by the KEGG pathway of their KEGG reaction, so a group may be only a fragment of its pathway. Arrows are two-way because the pipeline did not curate directions.

1. Phosphonoacetate phosphonohydrolase (MNXR6705_i), EC 3.11.1.2
   H2O + hydrogen phosphonatoacetate(2-) ⇌ H(+) + acetate + phosphate  (intracellular)
   Genes: Slin_6145

2. acetyl-CoA:demethylphosphinothricin N-acetyltransferase (MNXR18463_i), EC 2.3.1.-
   H(+) + CoA + N-acetyl demethylphosphinothricin ⇌ acetyl-CoA(4-) + demethyl-phosphinothricin  (intracellular)
   Genes: Slin_3298 or Slin_3938

3. alpha-D-Ribose-1,2-cyclic-phosphate-5-phosphate + H2O <=> D-Ribose 1,5-bisphosphate (R10205_i), EC 3.1.4.55
   kegg_C20440 + H2O ⇌ alpha-D-ribose 1,5-bisphosphate  (intracellular)
   Genes: Slin_3277

Genes: Slin_6145, Slin_3298, Slin_3938, Slin_3277